Cholesterol metabolism in Escherichia coli str clone D i2
Subsystem of AGORA2 Escherichia coli str clone D i2, a genome-scale metabolic model of Escherichia coli str clone D i2, version 2.01. It holds 4 reactions and 3 genes.

1. Dimethylallyltranstransferase, EC 2.5.1.1
   Dimethylallyl diphosphate + Isopentenyl diphosphate → Geranyl diphosphate + Diphosphate  (cytosol)
   Genes: unknown gene and I02_RS02485 and unknown gene and I02_RS17915

2. Geranyltranstransferase, EC 2.5.1.10
   Geranyl diphosphate + Isopentenyl diphosphate → Farnesyl diphosphate + Diphosphate  (cytosol)
   Genes: unknown gene and I02_RS02485 and unknown gene and I02_RS17915

3. Farnesyltranstransferase, EC 2.5.1.29
   Farnesyl diphosphate + Isopentenyl diphosphate → 2-trans,6-trans,10-trans-geranylgeranyl diphosphate(3-) + Diphosphate  (cytosol)
   Genes: I02_RS17915

4. Farnesyltranstransferase (Trans, Trans, Cis-Geranylgeranyl Diphosphate-Generating), EC 2.5.1.-
   Farnesyl diphosphate + Isopentenyl diphosphate → Diphosphate + trans,trans,cis-Geranylgeranyl diphosphate  (cytosol)
   Genes: I02_RS00940